One subsystem of Lactobacillus plantarum strain 2003wt genome assembly (Tjmoutinho/Lactobacillus), a genome-scale metabolic model of Lactiplantibacillus plantarum: 11 reactions and 9 genes.
The model file names no subsystems; reactions are grouped by the subsystem or pathway that their identifiers have in BiGG, VMH, KEGG or MetaCyc, so a group may be only a fragment of its pathway.

- Dihydroneopterin <-> Glycolaldehyde + 6-hydroxymethyl dihydropterin in the cytosol. 2-amino-4-hydroxy-6-(D-erythro-1,2,3-trihydroxypropyl)-7,8-dihydropteridine glycolaldehyde-lyase (EC 4.1.2.25), encoded by 1590_._550_._peg_._3296.
- ATP + 6-hydroxymethyl dihydropterin <-> AMP + H+ + 2-Amino-4-hydroxy-6-hydroxymethyl-7-8-dihydropteridinediphosphate in the cytosol. ATP:2-amino-4-hydroxy-6-hydroxymethyl-7,8-dihydropteridine 6'-pyrophosphotransferase (EC 2.7.6.3), encoded by 1590_._550_._peg_._3295.
- ABEE + 2-Amino-4-hydroxy-6-hydroxymethyl-7-8-dihydropteridinediphosphate -> PPi + H+ + Dihydropteroate in the cytosol. 2-amino-4-hydroxy-6-hydroxymethyl-7,8-dihydropteridine-diphosphate:4-aminobenzoate 2-amino-4-hydroxydihydropteridine-6-methenyltransferase (EC 2.5.1.15), encoded by 1590_._550_._peg_._3291 or 1590_._550_._peg_._617.
- ABEE + 6-hydroxymethyl dihydropterin <-> H2O + Dihydropteroate in the cytosol. 2-amino-4-hydroxy-6-hydroxymethyl-7,8-dihydropteridine:4-aminobenzoate 2-amino-4-hydroxydihydropteridine-6-methenyltransferase (EC 2.5.1.15), encoded by 1590_._550_._peg_._3291 or 1590_._550_._peg_._617.
- ATP + L-Glutamate + Dihydropteroate -> ADP + Phosphate + H+ + Dihydrofolate in the cytosol. 7,8-dihydropteroate:L-glutamate ligase (ADP-forming) (EC 6.3.2.12, 6.3.2.17), encoded by (1590_._550_._peg_._3293 or 1590_._550_._peg_._378) and (1590_._550_._peg_._3293 or 1590_._550_._peg_._378).
- L-Glutamine + Chorismate <-> L-Glutamate + ADC in the cytosol. chorismate:L-glutamine aminotransferase (EC 2.6.1.85), encoded by 1590_._550_._peg_._58.
- ATP + L-Glutamate + Tetrahydrofolate -> ADP + Phosphate + H+ + THF-L-glutamate in the cytosol. Tetrahydrofolate:L-glutamate gamma-ligase (ADP-forming) (EC 6.3.2.17), encoded by (1590_._550_._peg_._3293 or 1590_._550_._peg_._378) and (1590_._550_._peg_._3293 or 1590_._550_._peg_._378).
- H2O + GTP -> Formamidopyrimidine nucleoside triphosphate in the cytosol. GTP 8,9-hydrolase (EC 3.5.4.16), encoded by 1590_._550_._peg_._3294 or 1590_._550_._peg_._256.
- H2O + Formamidopyrimidine nucleoside triphosphate <-> Formate + H+ + 2,5-Diaminopyrimidine nucleoside triphosphate in the cytosol. formamidopyrimidine nucleoside triphosphate amidohydrolase (EC 3.5.4.16), encoded by 1590_._550_._peg_._3294 or 1590_._550_._peg_._256.
- 2,5-Diaminopyrimidine nucleoside triphosphate <-> 2,5-Diamino-6-(5'-triphosphoryl-3',4'-trihydroxy-2'-oxopentyl)- amino-4-oxopyrimidine in the cytosol. 2,5-Diaminopyrimidine nucleoside triphosphate mutase (EC 3.5.4.16), encoded by 1590_._550_._peg_._3294 or 1590_._550_._peg_._256.
- 2,5-Diamino-6-(5'-triphosphoryl-3',4'-trihydroxy-2'-oxopentyl)- amino-4-oxopyrimidine -> H2O + 7,8-Dihydroneopterin 3'-triphosphate in the cytosol. 2-Amino-4-hydroxy-6-(erythro-1,2,3-trihydroxypropyl) dihydropteridine triphosphate hydrolase (EC 3.5.4.16), encoded by 1590_._550_._peg_._3294 or 1590_._550_._peg_._256.

Genes: 1590_._550_._peg_._3291, 1590_._550_._peg_._617, 1590_._550_._peg_._3296, 1590_._550_._peg_._3294, 1590_._550_._peg_._256, 1590_._550_._peg_._3295, 1590_._550_._peg_._58, 1590_._550_._peg_._3293, 1590_._550_._peg_._378

Subsystem: Folate biosynthesis